Pathway: ABC transporters - Methylorubrum extorquens AM1
KEGG pathway mea02010
Organism: Methylorubrum extorquens AM1 (Prokaryotes > Bacteria > Alphaproteobacteria > Methylorubrum)
The steps and any description are KEGG's general ones. This genome's genes are matched to them by orthology.
Class: Environmental Information Processing > Membrane transport

The ATP-binding cassette (ABC) transporters form one of the largest known protein families, and are widespread in bacteria, archaea, and eukaryotes. They couple ATP hydrolysis to active transport of a wide variety of substrates such as ions, sugars, lipids, sterols, peptides, proteins, and drugs. The structure of a prokaryotic ABC transporter usually consists of three components; typically two integral membrane proteins each having six transmembrane segments, two peripheral proteins that bind and hydrolyze ATP, and a periplasmic (or lipoprotein) substrate-binding protein. Many of the genes for the three components form operons as in fact observed in many bacterial and archaeal genomes. On the other hand, in a typical eukaryotic ABC transporter, the membrane spanning protein and the ATP-binding protein are fused, forming a multi-domain protein with the membrane-spanning domain (MSD) and the nucleotide-binding domain (NBD).

Interactions and regulation (reference wiring, genes placed by orthology):
* Key: -> activation, -| inhibition, => induced expression, =| repressed expression, --- binding, -+- dissociation, ..> indirect effect, -/- lost interaction, ... state change.
* Sulfate/Thiosulfate is linked to the complex of cysA + cysW + cysU (relation type not given)
* Orthophosphate is linked to the complex of pstB + pstA + pstC + pstS (relation type not given)
* Tungstate is linked to the complex of Mex_1p3053 [tupC] + Mex_1p3052 [tupB] + modB (relation type not given)
* Nitrate/Nitrite/Cyanate is linked to the complex of nrtC/ntrCD + nrtB + nrtA (relation type not given)
* Orthophosphoric monoester is linked to the complex of phnC + ptxC + ptxB (relation type not given)
* Capsular polysaccharide is linked to the complex of Mex_1p2430 [kpsM] + Mex_1p0580 [kpsT] + Mex_1p0581 [kpsE]/Mex_1p4475 [kpsE] (relation type not given)
* Lipopolysaccharide is linked to the complex of Mex_2p0433 [wzt] + Mex_2p0432 [wzm] (relation type not given)
* Alkanesulfonate is linked to the complex of ssuB/Mex_1p0943 [ssuB] + ssuC group (ssuC, Mex_1p0944 [ssuC], Mex_1p3565 [ssuC], Mex_1p4821 [ssuC]) + ssuA group (ssuA, putative ABC transporter, Mex_1p0228 [ssuA], Mex_1p0945 [ssuA], Mex_1p3557 [ssuA], Mex_1p3566 [ssuA]) (relation type not given)
* L-Glutamate/L-Aspartate is linked to the complex of gltL + gltJ + gltK + gltI (relation type not given)
* Fe3+ is linked to the complex of cysA + fpbB + fbpA (relation type not given)
* Molybdate is linked to the complex of modC + modB + modA (relation type not given)
* Lipoprotein is linked to the complex of lolD + Mex_1p0836 [lolC_E_F] (relation type not given)
* Putrescine is linked to the complex of potI + potG + potH (relation type not given)
* Lipopolysaccharide is linked to the complex of Mex_1p2465 [lptB] + Mex_1p3906 [lptG] + Mex_1p3907 [lptF] (relation type not given)
* Heme is linked to the complex of ccmA + ccmB + ccmC (relation type not given)
* Betaine/Choline/L-Proline is linked to the complex of proV + opuAB + proX (relation type not given)
* Betaine/Choline/L-Proline is linked to the complex of Mex_1p0325 [opuBD]/Mex_1p0326 [opuBD] + Mex_1p0324 [opuC] (relation type not given)
* L-Valine/L-Leucine/L-Isoleucine is linked to the complex of livF/Mex_1p5310 [livG] + livG/Mex_1p5310 [livG] + Mex_1p3725 [livM]/Mex_1p5310 [livG] + Mex_1p3724 [livH]/Mex_1p5311 [livH] + conserved hypothetical protein group (conserved hypothetical protein, Mex_1p0824 [livK], Mex_1p2501 [livK], Mex_1p5312 [livK]) (relation type not given)
* Urea is linked to the complex of Mex_1p3603 [urtE] + Mex_1p3604 [urtD] + Mex_1p3605 [urtC] + Mex_1p3606 [urtB] + fmdD/Mex_1p3607 [urtA] (relation type not given)
* Oligopeptide is linked to the complex of Mex_1p4670 [oppC] + oppB + Mex_1p4668 [oppA] (relation type not given)
* Phospholipid is linked to the complex of Mex_1p0660 [mlaF] + Mex_1p0659 [mlaE] + hypothetical protein + Mex_1p0661 [mlaD] (relation type not given)
* Adenosine/Inosine/Uridine is linked to Mex_1p1634 [bmpA] (relation type not given)
* sn-Glycerol 3-phosphate is linked to Mex_2p1261 [ugpB] (relation type not given)

Genes:
* cysP (Mex_1p0403): ABC transporter, periplasmic protein, putative sulfate/thiosulfate transporter [K23163]
* cysU (Mex_1p0404): ABC transporter, permease, putative sulfate/thiosulfate transporter [K02046]
* cysW (Mex_1p0405): ABC transporter, permease, putative sulfate/thiosulfate transporter [K02047]
* cysA (Mex_1p0406): ABC transporter, ATPase, putative sulfate/thiosulfate transporter [K02045; EC 7.3.2.3]
* modB (Mex_1p3054): Molybdate or tungstate transport precursor [K05772]
* Mex_1p3052: putative Sulfate/tungstate uptake transporter, membrane component of ABC transporter [K05773]
* Mex_1p3053: ABC transporter related ATP-binding protein, putative molybdate/tungstate transporter [K06857; EC 7.3.2.6]
* nrtA (Mex_1p0920): nitrate ABC transporter component precursor (substrate-binding protein) (tat pathway signal) [K15576]
* nrtA (Mex_1p4944): nitrate transporter component [K15576]
* nrtB (Mex_1p0919): nitrate transport system permease protein [K15577]
* nrtB (Mex_1p4943): Nitrate transport permease protein [K15577]
* nrtC (Mex_1p0918): nitrate transport system ATP-binding protein [K15578; EC 7.3.2.4]
* ntrCD (Mex_1p4942): Nitrate transport ATP-binding subunits C and D [K15578; EC 7.3.2.4]
* Mex_1p0228: sulfonate transport system substrate-binding protein [K15553]
* Mex_1p0945: ABC transporter, periplasmic protein [K15553]
* ssuA (Mex_1p0948): ABC transporter, substrate-binding protein, aliphatic sulphonates [K15553]
* Mex_1p3557: putative extracellular solute-binding protein precursor, putative sulfonate-binding protein precursor [K15553]
* ssuA (Mex_1p3560): alkanesulfonate transport protein, periplasmic-binding subunit, ABC superfamily (tat pathway signal) [K15553]
* Mex_1p3566: ABC family transporter, periplasmic protein [K15553]
* ssuA (Mex_1p3633): alkanesulfonate transport protein, periplasmic-binding subunit, ABC superfamily [K15553]
* ssuA (Mex_1p3638): alkanesulfonate transport protein, periplasmic-binding subunit, ABC superfamily [K15553]
* ssuA (Mex_1p3639): alkanesulfonate transport protein, periplasmic-binding subunit, ABC superfamily [K15553]
* putative ABC transporter (Mex_1p4820): putative sulfonate-binding protein precursor [K15553]
* ssuC (Mex_1p0226): alkanesulfonate transporter subunit; membrane component of ABC superfamily [K15554]
* Mex_1p0944: ABC transporter, permease [K15554]
* Mex_1p3565: ABC superfamily transporter membrane protein [K15554]
* Mex_1p4821: Putative aliphatic sulfonates transport permease protein ssuC [K15554]
* ssuB (Mex_1p0225): alkanesulfonate transport protein (ABC superfamily, atp_bind) [K15555; EC 7.6.2.14]
* Mex_1p0943: ABC transporter, ATPase [K15555; EC 7.6.2.14]
* ssuB (Mex_1p3564): ATP-binding component of ABC superfamily; putative alkanesulfonate transporter subunit [K15555; EC 7.6.2.14]
* ssuB (Mex_1p3636): alkanesulfonate transport protein, ATP-binding protein [K15555; EC 7.6.2.14]
* ssuB (Mex_1p4822): alkanesulfonate transporter subunit; ATP-binding component of ABC superfamily [K15555; EC 7.6.2.14]
* modA (Mex_1p4922): molybdate ABC transporter, periplasmic molybdate-binding protein [K02020]
* modB (Mex_1p3890): molybdate transporter, membrane component of ABC transporter [K02018]
* modC (Mex_1p3893): molybdate transporter, ATP-binding component of ABC transporter [K02017; EC 7.3.2.5]
* fbpA (Mex_1p0391): ABC transporter, periplasmic protein precursor, putative iron transporter [K02012]
* fpbB (Mex_1p0392): ABC transporter, permease precursor, putative iron transporter [K02011]
* cysA (Mex_1p0390): putative sulfate/thiosulfate transporter subunit; ATP-binding component of ABC superfamily [K02010; EC 7.2.2.7]
* potI (Mex_1p4583): putrescine transporter, membrane component of ABC transporter [K11074]
* potH (Mex_1p4584): putrescine transporter, membrane component of ABC transporter [K11075]
* potG (Mex_1p4585): putrescine transporter, ATP-binding component of ABC transporter [K11076; EC 7.6.2.16]
* proX (Mex_1p4105): glycine/betaine/proline transporter, Substrate-binding periplasmic component of ABC transporter [K02002]
* opuAB (Mex_1p4104): glycine/betaine/proline transporter, membrane component of ABC transporter [K02001]
* proV (Mex_1p4103): glycine/betaine/proline transporter, ATP-binding component of ABC transporter [K02000; EC 7.6.2.9]
* Mex_1p0324: ABC transporter, periplasmic protein, putative glycine/betaine transporter [K05845]
* Mex_1p0325: ABC transporter, permease, putative glycine/betaine transporter [K05846]
* Mex_1p0326: ABC transporter, permease, putative glycine/betaine transporter [K05846]
* hypothetical protein (Mex_1p3684): putative exported protein [K07323]
* Mex_1p0661: putative ABC transporter, periplasmic protein [K02067]
* Mex_1p0659: Putative ABC transporter, permease [K02066]
* Mex_1p0660: putative ABC transporter, ATPase [K02065]
* Mex_1p1634: Basic membrane lipoprotein [K07335]
* Mex_2p1261: putative periplasmic-binding component of ABC superfamily transporter [K05813]
* pstS (Mex_1p5164): phosphate ABC transporter, periplasmic phosphate binding protein [K02040]
* pstC (Mex_1p5165): phosphate ABC transporter, permease [K02037]
* pstA (Mex_1p5166): phosphate ABC transporter, permease [K02038]
* pstB (Mex_1p5167): phosphate ABC transporter, ATPase [K02036; EC 7.3.2.1]
* ptxB (Mex_2p0358): putative phosphonate transport system substrate-binding protein [K02044]
* ptxB (Mex_2p1231): putative phosphonate transport system substrate-binding protein [K02044]
* ptxC (Mex_2p0359): putative phosphate permease component of ATP-dependent phosphate uptake system [K02042]
* ptxC (Mex_2p1232): putative phosphate permease component of ATP-dependent phosphate uptake system [K02042]
* phnC (Mex_2p0357): phosphonate/organophosphate ester transporter subunit; ATP-binding component of ABC superfamily [K02041; EC 7.3.2.2]
* phnC (Mex_2p1230): phosphonate transport protein (ABC superfamily, atp_bind) [K02041; EC 7.3.2.2]
* gltI (Mex_1p4346): glutamate and aspartate transporter subunit; periplasmic-binding component of ABC superfamily [K10001]
* gltK (Mex_1p4348): glutamate and aspartate transporter subunit; membrane component of ABC superfamily [K10002]
* gltJ (Mex_1p4347): glutamate and aspartate transporter subunit; membrane component of ABC superfamily [K10003]
* gltL (Mex_1p4349): glutamate and aspartate transporter subunit; ATP-binding component of ABC superfamily [K10004; EC 7.4.2.1]
* Mex_1p0824: putative extracellular ligand-binding receptor [K01999]
* Mex_1p2501: putative extracellular ligand-binding receptor precursor [K01999]
* conserved hypothetical protein (Mex_1p3726): putative exported protein [K01999]
* Mex_1p5312: putative ABC transporter, periplasmic protein [K01999]
* Mex_1p3724: Branched-chain amino acid ABC transporter, permease protein [K01997]
* Mex_1p5311: putative ABC transporter, permease precursor [K01997]
* Mex_1p3725: putative branched-chain amino acid transport system permease protein [K01998]
* Mex_1p5310: putative ABC transporter, putative membrane protein precursor with two ATP-binding domains [K01995, K01996, K01998]
* livG (Mex_1p3723): Branched-chain amino acid ABC transporter, ATP-binding protein [K01995]
* livF (Mex_1p3727): leucine/isoleucine/valine transporter subunit; ATP-binding component of ABC superfamily [K01996]
* fmdD (Mex_1p0979): short-chain amide-urea binding porin [K11959]
* Mex_1p3607: putative branched-chain amino acid ABC transporter, substrate-binding protein [K11959]
* Mex_1p3606: putative branched-chain amino acid ABC transporter, permease protein [K11960]
* Mex_1p3605: putative branched-chain amino acid ABC transporter, permease protein [K11961]
* Mex_1p3604: putative leucine/isoleucine/valine transporter subunit (ATP-binding component of ABC superfamily) (livG) [K11962]
* Mex_1p3603: putative ABC transporter, ATP-binding component [K11963]
* Mex_1p4668: putative ABC transporter protein, periplasmic substrate-binding component (tat pathway signal) [K15580]
* oppB (Mex_1p4669): oligopeptide transporter subunit; membrane component of ABC superfamily [K15581]
* Mex_1p4670: ABC transporter, permease protein, putative oligopeptide transport system permease protein, oppC-related [K15582]
* Mex_1p0235: putative ABC transporter, periplasmic protein precursor [K13893]
* Mex_1p0236: putative ABC transporter, periplasmic protein precursor [K13893]
* Mex_1p0237: putative ABC transporter, permease [K13894]
* yejE (Mex_1p2481): putative oligopeptide transporter subunit; permease component of ABC superfamily transporter [K13895]
* yejF (Mex_1p1807): oligopeptide transport protein (ABC superfamily, atp_bind) [K13896]
* Mex_1p0581: putative Capsule polysaccharide export inner-membrane protein [K10107]
* Mex_1p4475: Putative capsule polysaccharide export inner-membrane protein (kpsE-like) [K10107]
* Mex_1p2430: ABC-2 transporter, permease [K09688]
* Mex_1p0580: ABC-type polysaccharide/polyol phosphate transport system, ATPase component [K09689; EC 7.6.2.12]
* Mex_2p0432: putative ABC transporter permease comnponent [K09690]
* Mex_2p0433: ABC transporter ATPase component-like protein [K09691; EC 7.5.2.14]
* Mex_1p0836: putative Lipoprotein releasing system, transmembrane protein, LolC/E family [K09808]
* lolD (Mex_1p0835): outer membrane-specific lipoprotein transporter subunit; ATP-binding component of ABC superfamily [K09810; EC 7.6.2.-]
* ccmD (Mex_1p2733): heme exporter protein D (cytochrome c-type biogenesis protein cycX) [K02196]
* ccmC (Mex_1p2732): heme exporter protein, cytochrome c-type biogenesis protein; ABC transporter, permease [K02195]
* ccmB (Mex_1p2825): heme exporter subunit; membrane component of ABC superfamily [K02194]
* ccmA (Mex_1p2826): heme export protein, cytochrome C-type biogenesis ccmA [K02193; EC 7.6.2.5]
* Mex_1p3907: putative permease [K07091]
* Mex_1p3906: putative permease [K11720]
* Mex_1p2465: putative ABC transporter, ATPase [K06861; EC 7.5.2.5]
* Mex_1p3068: Conserved hypothetical protein [K09811]
* ftsE (Mex_1p3067): transporter subunit: ATP-binding component of ABC superfamily [K09812]
* Mex_1p3079: putative ABC transporter, fused ATPase and transmembrane permease domains [K11085; EC 7.5.2.6]
* Mex_1p4460: putative bacteriocin/pheromone secretion/processing ATP-binding protein [K13409]
* Mex_1p5196: putative ABC transporter, fused ATPase and permease domains [K24821]
* Mex_1p0491: ABC transporter, fused ATPase and permease domains [K18893]
* Mex_1p0935: type I secretion system ATPase [K12536]
* Mex_1p2936: putative type I secretion system ATPase [K12536]
* Mex_2p1312: Putative type I secretion system ATPase [K12536]
* Mex_1p1158: putative ABC transporter related, fused ATPase and permease domains (CydD-like) [K16012]
* Mex_1p1159: putative ABC transporter related, fused ATPase and permease domains (CydD-like) [K16013]
* Mex_1p3330: putative ABC transporter, fused permease and ATPase subunits [K06160]
* Mex_1p4933: putative ABC transporter, fused permease and ATPase components, putative membrane protein precursor [K02471]

Compounds on the reference map, across all species:
Orthophosphate; L-Glutamate; D-Glucose; Heme; Manganese; Glycine; Zinc cation; L-Alanine; L-Lysine; L-Aspartate; Glutathione; Sulfate; L-Arginine; L-Glutamine; L-Serine; Copper; L-Ornithine; L-Phenylalanine; Urea; Nitrite; Sucrose; sn-Glycerol 3-phosphate; D-Fructose; Oligopeptide; Dipeptide; Choline; Glycerol; Biotin; D-Ribose; L-Leucine; Putrescine; L-Histidine; myo-Inositol; N-Acetyl-D-glucosamine; L-Proline; L-Amino acid; D-Mannose; Cobalt ion; D-Xylose; L-Valine; Cellobiose; L-Threonine; Maltose; Adenosine; Lactose; Nitrate; Taurine; Riboflavin; L-Arabinose; HCO3-; Nickel; Inosine; Uridine; Spermidine; Thiosulfate; Deoxyguanosine; D-Galacturonate; Lipopolysaccharide; Thiamine; Xylitol; Guanosine; Mannitol; L-Isoleucine; 5-Aminolevulinate; Pectate; Cytidine; Carnitine; L-Cystine; Raffinose; Erythritol; Deoxyuridine; Deoxyadenosine; Betaine; D-Sorbitol; D-Methionine; Phospholipid; Deoxycytidine; Choline sulfate; Cyclomaltodextrin; alpha,alpha-Trehalose; Orthophosphoric monoester; Hydroxyproline; Inositol 1-phosphate; 4-Trimethylammoniobutanoate; 4-Amino-5-hydroxymethyl-2-methylpyrimidine; Sodium cation; Cyanate; D-Allose; Phthalate; Xylobiose; Bacitracin; Chitobiose; Nopaline; D-Rhamnose; Xanthosine; Lipoprotein; Maltotriose; Maltodextrin; Oleandomycin; Isomaltotriose; Digalacturonate; 2-Aminoethylphosphonate; Galactose oligosaccharide; Methyl beta-D-galactoside; (E)-4-(Trimethylammonio)but-2-enoate; Octopine; Ciprofloxacin; Melibiose; Deoxyinosine; Vitamin B12; Fe(III)hydroxamate; Fe(III)dicitrate; Fe-enterobactin; Molybdate; Norfloxacin; Capsular polysaccharide; Lipo-oligosaccharide; Teichoic acid; Hemine; Sparfloxacin; Moxifloxacin; Polymyxin B; Colistin sulfate; Fe2+; Fe3+; Alkanesulfonate; Coelichelin; AI-2; Mannopine; Nickel(2+); N-Formyl-4-amino-5-aminomethyl-2-methylpyrimidine; alpha-1,5-L-Arabinobiose; alpha-1,5-L-Arabinotriose; alpha-1,5-L-Arabinotetraose; Aldotetraouronic acid; Tungstate; D-Galactofuranose; S-Methyl-L-cysteine; Maltotetraose
